C_difficile_630 (cumbof/muODE): 4-hydroxymandelate degradation
Organism: an organism or community that the file does not name
4 reactions and 2 genes.

1. 4-hydroxybenzaldehyde:NAD+ oxidoreductase, EC 1.2.1.28
   H2O + NAD + p-Hydroxybenzaldehyde <=> 2 H+ + NADH + 4-Hydroxybenzoate  (cytosol)
   Genes: NC_009089_1_2292 or NC_009089_1_594

2. 4-Hydroxybenzaldehyde:NADP+ oxidoreductase, EC 1.2.1.96
   H2O + NADP + p-Hydroxybenzaldehyde <=> 2 H+ + NADPH + 4-Hydroxybenzoate  (cytosol)
   Genes: NC_009089_1_2292 or NC_009089_1_594

3. 3-hydroxybenzaldehyde:NAD+ oxidoreductase, EC 1.2.1.28
   H2O + NAD + 3-Hydroxybenzaldehyde <=> 2 H+ + NADH + 3-Hydroxybenzoate  (cytosol)
   Genes: NC_009089_1_2292 or NC_009089_1_594

4. G6PDH1, EC 1.2.1.64
   NAD + D-glucose-6-phosphate => H+ + NADH + 6-phospho-D-glucono-1-5-lactone  (cytosol)
   Genes: NC_009089_1_594